SRR9274784.asm1 (Gibbons-Lab/2021_microbiome_course_data): Vitamins and Cofactor Biosynthesis
Organism: an organism or community that the file does not name
4 reactions and 1 gene.
The model file names no subsystems; reactions are grouped by the subsystem or pathway that their identifiers have in BiGG, VMH, KEGG or MetaCyc, so a group may be only a fragment of its pathway.

1. Hydroxymethylpyrimidine kinase (CTP) (HMPK2)
   4-Amino-5-hydroxymethyl-2-methylpyrimidine + CTP => 4-Amino-2-methyl-5-phosphomethylpyrimidine + CDP + H+  (cytosol)
   Genes: k141_164_16

2. Hydroxymethylpyrimidine kinase (UTP) (HMPK3)
   4-Amino-5-hydroxymethyl-2-methylpyrimidine + UTP => 4-Amino-2-methyl-5-phosphomethylpyrimidine + H+ + UDP  (cytosol)
   Genes: k141_164_16

3. Hydroxymethylpyrimidine kinase (GTP) (HMPK4)
   4-Amino-5-hydroxymethyl-2-methylpyrimidine + GTP => 4-Amino-2-methyl-5-phosphomethylpyrimidine + GDP + H+  (cytosol)
   Genes: k141_164_16

4. Phosphopantothenate-cysteine ligase (PPNCL), EC 6.3.2.5
   D-4'-Phosphopantothenate + CTP + L-Cysteine => N-((R)-4-Phosphopantothenoyl)-L-cysteine + CDP + H+ + Phosphate  (cytosol)